unknown_taxon_SEED_model (freiburgermsu/CommScores): Valine, leucine and isoleucine biosynthesis
Organism: an organism or community that the file does not name
14 reactions and 30 genes.
The model file names no subsystems; reactions are grouped by the subsystem or pathway that their identifiers have in BiGG, VMH, KEGG or MetaCyc, so a group may be only a fragment of its pathway.

1. 2 3 Dihydroxy 3 methylpentanoate NADP plus oxidoreductase isomerizing (rxn03435_c0), EC 1.1.1.86
   NADP + 2,3-Dihydroxy-3-methylvalerate <-> NADPH + H+ + (R)-3-Hydroxy-3-methyl-2-oxopentanoate  (cytosol)
   Genes: PAl_S11_assembly.RAST.CDS.3972 or (PAl_S11_assembly.RAST.CDS.3972 or PAl_S11_assembly.RAST.CDS.3972_mRNA)

2. (S)-2-Aceto-2-hydroxybutanoate:NADP+ oxidoreductase (isomerizing) (rxn03436_c0), EC 1.1.1.86, 5.4.99.3
   2-Aceto-2-hydroxybutanoate <-> (R)-3-Hydroxy-3-methyl-2-oxopentanoate  (cytosol)
   Genes: PAl_S11_assembly.RAST.CDS.3972 or (PAl_S11_assembly.RAST.CDS.3972 or PAl_S11_assembly.RAST.CDS.3972_mRNA)

3. L-Valine:pyruvate aminotransferase (rxn00904_c0), EC 2.6.1.66
   Pyruvate + L-Valine <-> L-Alanine + 3-Methyl-2-oxobutanoate  (cytosol)
   Genes: PAl_S11_assembly.RAST.CDS.4065 or PAl_S11_assembly.RAST.CDS.4065_mRNA

4. acetyl CoA 3 methyl 2 oxobutanoate C acetyltransferase thioester hydrolysing carboxymethyl forming (rxn00902_c0), EC 2.3.3.13, 4.1.3.12
   H2O + Acetyl-CoA + 3-Methyl-2-oxobutanoate -> CoA + H+ + 2-Isopropylmalate  (cytosol)
   Genes: PAl_S11_assembly.RAST.CDS.1909 or PAl_S11_assembly.RAST.CDS.1909_mRNA or PAl_S11_assembly.RAST.CDS.2591 or PAl_S11_assembly.RAST.CDS.2591_mRNA

5. 2-Isopropylmalate hydro-lyase (rxn02789_c0), EC 4.2.1.33
   2-Isopropylmalate <-> H2O + 2-Isopropylmaleate  (cytosol)
   Genes: (PAl_S11_assembly.RAST.CDS.2588 or PAl_S11_assembly.RAST.CDS.2588_mRNA or PAl_S11_assembly.RAST.CDS.3134 or PAl_S11_assembly.RAST.CDS.3134_mRNA) or (PAl_S11_assembly.RAST.CDS.2589 or PAl_S11_assembly.RAST.CDS.2589_mRNA or PAl_S11_assembly.RAST.CDS.3133 or PAl_S11_assembly.RAST.CDS.3133_mRNA)

6. 3-Isopropylmalate hydro-lyase (rxn02811_c0), EC 4.2.1.33
   3-Isopropylmalate <-> H2O + 2-Isopropylmaleate  (cytosol)
   Genes: (PAl_S11_assembly.RAST.CDS.2589 or PAl_S11_assembly.RAST.CDS.2589_mRNA or PAl_S11_assembly.RAST.CDS.3133 or PAl_S11_assembly.RAST.CDS.3133_mRNA) and (PAl_S11_assembly.RAST.CDS.2588 or PAl_S11_assembly.RAST.CDS.2588_mRNA or PAl_S11_assembly.RAST.CDS.3134 or PAl_S11_assembly.RAST.CDS.3134_mRNA)

7. 3-Isopropylmalate:NAD+ oxidoreductase (rxn03062_c0), EC 1.1.1.85
   NAD + 3-Isopropylmalate <-> NADH + H+ + 2-isopropyl-3-oxosuccinate  (cytosol)
   Genes: PAl_S11_assembly.RAST.CDS.2590 or PAl_S11_assembly.RAST.CDS.2590_mRNA

8. 2-Oxo-4-methyl-3-carboxypentanoate decarboxylation (rxn01208_c0)
   H+ + 2-isopropyl-3-oxosuccinate -> CO2 + 4MOP  (cytosol)
   Genes: unknown gene

9. 2 3 Dihydroxy 3 methylpentanoate hydro lyase (rxn03437_c0), EC 4.2.1.9
   2,3-Dihydroxy-3-methylvalerate -> H2O + 3MOP  (cytosol)
   Genes: PAl_S11_assembly.RAST.CDS.3975 or PAl_S11_assembly.RAST.CDS.3975_mRNA

10. 2R 3S 3 methylmalate NAD plus oxidoreductase (rxn00735_c0), EC 1.1.1.85
   NADH + CO2 + 2-Oxobutyrate <-> NAD + D-erythro-3-Methylmalate  (cytosol)
   Genes: PAl_S11_assembly.RAST.CDS.2590 or PAl_S11_assembly.RAST.CDS.2590_mRNA

11. 2 3 Dihydroxy 3 methylbutanoate NADP plus oxidoreductase isomerizing (rxn03068_c0), EC 1.1.1.86
   NADP + 2,3-Dihydroxy-isovalerate <-> NADPH + H+ + 2-Oxo-3-hydroxyisovalerate  (cytosol)
   Genes: PAl_S11_assembly.RAST.CDS.3972 or (PAl_S11_assembly.RAST.CDS.3972 or PAl_S11_assembly.RAST.CDS.3972_mRNA)

12. pyruvate 2 oxobutanoate acetaldehydetransferase decarboxylating (rxn08043_c0), EC 2.2.1.6
   Pyruvate + H+ + 2-Oxobutyrate -> CO2 + 2-Aceto-2-hydroxybutanoate  (cytosol)
   Genes: (PAl_S11_assembly.RAST.CDS.2593 or PAl_S11_assembly.RAST.CDS.2593_mRNA or PAl_S11_assembly.RAST.CDS.3978 or PAl_S11_assembly.RAST.CDS.3978_mRNA) and (PAl_S11_assembly.RAST.CDS.2594 or PAl_S11_assembly.RAST.CDS.2594_mRNA or PAl_S11_assembly.RAST.CDS.3977 or PAl_S11_assembly.RAST.CDS.3977_mRNA) and (PAl_S11_assembly.RAST.CDS.2971 or PAl_S11_assembly.RAST.CDS.2971_mRNA)

13. pyruvate pyruvate acetaldehydetransferase decarboxylating (rxn15021_c0), EC 2.2.1.6, 4.1.3.18
   2 Pyruvate + H+ -> CO2 + (2S)-2-hydroxy-2-methyl-3-oxobutanoate  (cytosol)
   Genes: (PAl_S11_assembly.RAST.CDS.2593 or PAl_S11_assembly.RAST.CDS.2593_mRNA or PAl_S11_assembly.RAST.CDS.3978 or PAl_S11_assembly.RAST.CDS.3978_mRNA) and (PAl_S11_assembly.RAST.CDS.2594 or PAl_S11_assembly.RAST.CDS.2594_mRNA or PAl_S11_assembly.RAST.CDS.3977 or PAl_S11_assembly.RAST.CDS.3977_mRNA) and (PAl_S11_assembly.RAST.CDS.2971 or PAl_S11_assembly.RAST.CDS.2971_mRNA)

14. 2 3 Dihydroxy 3 methylbutanoate hydro lyase (rxn15467_c0), EC 4.2.1.9
   (2R)-2,3-dihydroxy-3-methylbutanoate -> H2O + 3-Methyl-2-oxobutanoate  (cytosol)
   Genes: PAl_S11_assembly.RAST.CDS.3975 or PAl_S11_assembly.RAST.CDS.3975_mRNA

Genes: PAl_S11_assembly.RAST.CDS.1909, PAl_S11_assembly.RAST.CDS.1909_mRNA, PAl_S11_assembly.RAST.CDS.2591, PAl_S11_assembly.RAST.CDS.2591_mRNA, PAl_S11_assembly.RAST.CDS.3972, PAl_S11_assembly.RAST.CDS.3972_mRNA, PAl_S11_assembly.RAST.CDS.4065, PAl_S11_assembly.RAST.CDS.4065_mRNA, PAl_S11_assembly.RAST.CDS.2589, PAl_S11_assembly.RAST.CDS.2589_mRNA, PAl_S11_assembly.RAST.CDS.3133, PAl_S11_assembly.RAST.CDS.3133_mRNA, PAl_S11_assembly.RAST.CDS.2588, PAl_S11_assembly.RAST.CDS.2588_mRNA, PAl_S11_assembly.RAST.CDS.3134, PAl_S11_assembly.RAST.CDS.3134_mRNA, PAl_S11_assembly.RAST.CDS.2590, PAl_S11_assembly.RAST.CDS.2590_mRNA, PAl_S11_assembly.RAST.CDS.3975, PAl_S11_assembly.RAST.CDS.3975_mRNA, PAl_S11_assembly.RAST.CDS.2593, PAl_S11_assembly.RAST.CDS.2593_mRNA, PAl_S11_assembly.RAST.CDS.3978, PAl_S11_assembly.RAST.CDS.3978_mRNA, PAl_S11_assembly.RAST.CDS.2594, PAl_S11_assembly.RAST.CDS.2594_mRNA, PAl_S11_assembly.RAST.CDS.3977, PAl_S11_assembly.RAST.CDS.3977_mRNA, PAl_S11_assembly.RAST.CDS.2971, PAl_S11_assembly.RAST.CDS.2971_mRNA